One subsystem of Path2Models BMID000000140681, a genome-scale metabolic model of Bacillus cereus (strain 03BB102): 4 reactions and 8 genes.
The model assigns no subsystems; reactions are grouped by the KEGG pathway of their KEGG reaction, so a group may be only a fragment of its pathway. Arrows are two-way because the pipeline did not curate directions.

reaction | equation | compartment | EC | gene rule | PMID
dTDP-6-deoxy-L-talose:NADP+ 4-oxidoreductase | H(+) + dTDP-4-dehydro-6-deoxy-L-mannose(2-) + NADPH <-> NADP(+) + dTDP-6-deoxy-beta-L-mannose | intracellular | 1.1.1.133, 1.1.1.134 | BCA_1260 or MetaCyc_GH22_1228_MONOMER | -
dTDP-4-dehydro-6-deoxy-D-glucose 3,5-epimerase | dTDP-4-dehydro-6-deoxy-L-mannose(2-) <-> dTDP-4-dehydro-6-deoxy-alpha-D-glucose | intracellular | 5.1.3.13 | BCA_1258 or MetaCyc_GH22_1226_MONOMER | -
dTDPglucose 4,6-hydro-lyase | H2O + dTDP-4-dehydro-6-deoxy-alpha-D-glucose <-> dTDP-alpha-D-glucose | intracellular | 4.2.1.46 | BCA_1259 or MetaCyc_GH22_1227_MONOMER | -
dTTP:alpha-D-glucose-1-phosphate thymidylyltransferase | H(+) + diphosphate(3-) + dTDP-alpha-D-glucose <-> H(+) + dTTP(3-) + alpha-D-glucose 1-phosphate(2-) | intracellular | 2.7.7.24, 2.7.7.33 | BCA_1257 or MetaCyc_GH22_1225_MONOMER | -

Genes: BCA_1260, MetaCyc_GH22_1228_MONOMER, BCA_1258, MetaCyc_GH22_1226_MONOMER, BCA_1259, MetaCyc_GH22_1227_MONOMER, BCA_1257, MetaCyc_GH22_1225_MONOMER

Subsystem: Polyketide sugar unit biosynthesis